Lactobacillus sanfranciscensis DSM 20451 (Tjmoutinho/Lactobacillus): alpha-Linolenic acid metabolism
Organism: Fructilactobacillus sanfranciscensis
3 reactions and 1 gene.
The model file names no subsystems; reactions are grouped by the subsystem or pathway that their identifiers have in BiGG, VMH, KEGG or MetaCyc, so a group may be only a fragment of its pathway.

- NAD + 3-Hydroxy-OPC8-CoA <-> NADH + H+ + 3-Oxo-OPC8-CoA in the cytosol. rxn07680 (EC 1.1.1.211, 1.1.1.35), encoded by 1423800_._3_._peg_._451.
- NAD + 3-Hydroxy-OPC4-CoA <-> NADH + H+ + 3-Oxo-OPC4-CoA in the cytosol. rxn07688 (EC 1.1.1.211, 1.1.1.35), encoded by 1423800_._3_._peg_._451.
- NAD + 3-Hydroxy-OPC6-CoA <-> NADH + H+ + 3-Oxo-OPC6-CoA in the cytosol. rxn07684 (EC 1.1.1.211, 1.1.1.35), encoded by 1423800_._3_._peg_._451.